KBase model GCF_000504125.1: Peptidoglycan biosynthesis
Organism: Enterococcus mundtii QU 25
7 reactions and 4 genes.
The model file names no subsystems; reactions are grouped by the subsystem or pathway that their identifiers have in BiGG, VMH, KEGG or MetaCyc, so a group may be only a fragment of its pathway.

1. Undecaprenyl-diphosphate phosphohydrolase (rxn03901_c0), EC 3.6.1.27
   H2O + Bactoprenyl diphosphate => Phosphate + 2 H+ + Undecaprenylphosphate  (cytosol)
   Genes: EMQU_RS06010

2. UDPMurAc(oyl-L-Ala-D-gamma-Glu-L-Lys-D-Ala-D-Ala):undecaprenyl-phosphate phospho-N-acetylmuramoyl-pentapeptide-transferase (rxn03903_c0), EC 2.7.8.13
   Undecaprenylphosphate + UDPMurAc(oyl-L-Ala-D-gamma-Glu-L-Lys-D-Ala-D-Ala) <=> UMP + MurAc(oyl-L-Ala-D-gamma-Glu-L-Lys-D-Ala-D-Ala)-diphospho- undecaprenol  (cytosol)
   Genes: EMQU_RS04170

3. UDP-N-acetylmuramoyl-L-alanyl-gamma-D-glutamyl-meso-2,6-diaminopimeloyl-D-alanyl-D-alanine:undecaprenyl-phosphate phospho-N-acetylmuramoyl-pentapeptide-transferase (rxn03904_c0), EC 2.7.8.13
   Undecaprenylphosphate + UDP-N-acetylmuramoyl-L-alanyl-D-glutamyl-6-carboxy-L-lysyl-D-alanyl- D-alanine <=> UMP + Undecaprenyl-diphospho-N-acetylmuramoyl-L-alanyl-D-glutamyl-meso-2-6-diaminopimeloyl-D-alanyl-D-alanine  (cytosol)
   Genes: EMQU_RS04170

4. UDP-N-acetyl-D-glucosamine:undecaprenyl-diphospho-N-acetylmuramoyl-L-alanyl-gamma-D-glutamyl-meso-2,6-diaminopimeloyl-D-alanyl-D-alanine 4-beta-N-acetylglucosaminlytransferase (rxn03408_c0), EC 2.4.1.227
   UDP-N-acetylglucosamine + Undecaprenyl-diphospho-N-acetylmuramoyl-L-alanyl-D-glutamyl-meso-2-6-diaminopimeloyl-D-alanyl-D-alanine <=> UDP + Undecaprenyl-diphospho-N-acetylmuramoyl--N-acetylglucosamine-L-ala-D-glu-meso-2-6-diaminopimeloyl-D-ala-D-ala  (cytosol)
   Genes: EMQU_RS04180

5. Undecaprenyl-diphospho-N-acetylmuramoyl-(N-acetylglucosamine)- (rxn03409_c0), EC 6.3.1.2
   ATP + NH3 + Undecaprenyl-diphospho-N-acetylmuramoyl--N-acetylglucosamine-L-ala-D-glu-meso-2-6-diaminopimeloyl-D-ala-D-ala => ADP + Phosphate + H+ + Undecaprenyl-diphospho-N-acetylmuramoyl-(N-acetylglucosamine)-L-alanyl-D-glutaminyl-meso-2,6-diaminopimeloyl-D-alanyl-D-alanine  (cytosol)
   Genes: EMQU_RS03500

6. UDP-N-acetyl-D-glucosamine:N-acetyl-alpha-D-muramyl(oyl-L-Ala-gamma-D-Glu-L-Lys-D-Ala-D-Ala)-diphosphoundecaprenol 4-beta-N-acetylglucosaminlytransferase (rxn03933_c0), EC 2.4.1.227
   UDP-N-acetylglucosamine + MurAc(oyl-L-Ala-D-gamma-Glu-L-Lys-D-Ala-D-Ala)-diphospho- undecaprenol <=> UDP + Undecaprenyl-diphospho-N-acetylmuramoyl-(N-acetylglucosamine)-L-alanyl-gamma-D-glutamyl-L-lysyl-D-alanyl-D-alanine  (cytosol)
   Genes: EMQU_RS04180

7. Undecaprenyl-diphospho-N-acetylmuramoyl-(N-acetylglucosamine)-L-alanyl-gamma-D-glutamyl-L-lysyl-D-alanyl-D-alanine:ammonia ligase (ADP-forming) (rxn03407_c0), EC 6.3.5.-
   ATP + NH3 + Undecaprenyl-diphospho-N-acetylmuramoyl-(N-acetylglucosamine)-L-alanyl-gamma-D-glutamyl-L-lysyl-D-alanyl-D-alanine => ADP + Phosphate + H+ + Undecaprenyl-diphospho-N-acetylmuramoyl-(N-acetylglucosamine)-L-alanyl-D-isoglutaminyl-L-lysyl-D-alanyl-D-alanine  (cytosol)
   Genes: EMQU_RS03500